# Carbon fixation in photosynthetic organisms - Lactiplantibacillus plantarum ST-III
KEGG pathway lps00710
Organism: Lactiplantibacillus plantarum ST-III (Prokaryotes > Bacteria > Bacilli > Lactiplantibacillus)
Derived from the reference map by orthology, which does not show that the pathway is active here.
Class: Metabolism > Energy metabolism

[Reductive pentose phosphate cycle (Calvin cycle) (module M00165, partly present)]
1) CO2 + D-Ribulose 1,5-bisphosphate => 3-Phospho-D-glycerate. Reaction R00024. No gene is listed for this step.
2) 3-Phospho-D-glycerate => 3-Phospho-D-glyceroyl phosphate. ATP + 3-Phospho-D-glycerate <=> ADP + 3-Phospho-D-glyceroyl phosphate (R01512, EC 2.7.2.3). Catalysed by phosphoglycerate kinase: pgk (LPST_C0615).
3) 3-Phospho-D-glyceroyl phosphate => D-Glyceraldehyde 3-phosphate. D-Glyceraldehyde 3-phosphate + Orthophosphate + NAD+ <=> 3-Phospho-D-glyceroyl phosphate + NADH + H+ (R01061, EC 1.2.1.12). Catalysed by glyceraldehyde 3-phosphate dehydrogenase (phosphorylating): gapB (LPST_C0614).
4) D-Glyceraldehyde 3-phosphate <=> Glycerone phosphate (R01015, EC 5.3.1.1). Catalysed by triosephosphate isomerase (TIM): tpiA (LPST_C0616).
5) D-Glyceraldehyde 3-phosphate + Glycerone phosphate => D-Fructose 1,6-bisphosphate. D-Fructose 1,6-bisphosphate <=> Glycerone phosphate + D-Glyceraldehyde 3-phosphate (R01068, EC 4.1.2.13). Catalysed by fructose-bisphosphate aldolase, class II: fba (LPST_C0275).
6) D-Fructose 1,6-bisphosphate => D-Fructose 6-phosphate. Reaction R00762. No gene is listed for this step.
7) D-Fructose 6-phosphate + D-Glyceraldehyde 3-phosphate <=> D-Erythrose 4-phosphate + D-Xylulose 5-phosphate (R01067, EC 2.2.1.1). Catalysed by transketolase: tkt2 (LPST_C0868), tkt4 (LPST_C2888).
8) D-Erythrose 4-phosphate + Glycerone phosphate => Sedoheptulose 1,7-bisphosphate. Sedoheptulose 1,7-bisphosphate <=> Glycerone phosphate + D-Erythrose 4-phosphate (R01829, EC 4.1.2.13). Catalysed by fructose-bisphosphate aldolase, class II: fba.
9) From the product of step 7: D-Erythrose 4-phosphate + D-Fructose 6-phosphate => Sedoheptulose 7-phosphate + D-Glyceraldehyde 3-phosphate. Sedoheptulose 7-phosphate + D-Glyceraldehyde 3-phosphate <=> D-Erythrose 4-phosphate + D-Fructose 6-phosphate (R08575, EC 2.2.1.2). Catalysed by transaldolase: tal2 (LPST_C2889).
10) From the product of step 8: Sedoheptulose 1,7-bisphosphate => Sedoheptulose 7-phosphate. Reaction R01845. No gene is listed for this step.
11) Sedoheptulose 7-phosphate + D-Glyceraldehyde 3-phosphate <=> D-Ribose 5-phosphate + D-Xylulose 5-phosphate (R01641, EC 2.2.1.1). Catalysed by transketolase: tkt2, tkt4.
12) D-Ribose 5-phosphate <=> D-Ribulose 5-phosphate (R01056, EC 5.3.1.6). Catalysed by ribose 5-phosphate isomerase A: rpiA2 (LPST_C0298), rpiA1 (LPST_C0502).
13) From the product of step 11: D-Xylulose 5-phosphate => D-Ribulose 5-phosphate. D-Ribulose 5-phosphate <=> D-Xylulose 5-phosphate (R01529, EC 5.1.3.1). Catalysed by ribulose-phosphate 3-epimerase: rpe (LPST_C1286).
14) D-Ribulose 5-phosphate => D-Ribulose 1,5-bisphosphate. Reaction R01523. No gene is listed for this step.

[Further reactions]
  Oxaloacetate => Phosphoenolpyruvate. ATP + Oxaloacetate <=> ADP + Phosphoenolpyruvate + CO2 (R00341, EC 4.1.1.49). Catalysed by phosphoenolpyruvate carboxykinase (ATP): pck (LPST_C2797).
